One subsystem of KBase model GCF_000332735.1, a genome-scale metabolic model of Staphylococcus warneri SG1: 12 reactions and 3 genes.
The model file names no subsystems; reactions are grouped by the subsystem or pathway that their identifiers have in BiGG, VMH, KEGG or MetaCyc, so a group may be only a fragment of its pathway.

1. (S)-3-Hydroxyhexadecanoyl-CoA:NAD+ oxidoreductase, EC 1.1.1.211, 1.1.1.35
   NAD + (S)-3-Hydroxyhexadecanoyl-CoA ⇌ NADH + H+ + 3-Oxopalmitoyl-CoA  (cytosol)
   Genes: A284_RS12990 and A284_RS15125
   KEGG R04737

2. myristoyl-CoA:acetylCoA C-myristoyltransferase, EC 2.3.1.155, 2.3.1.16
   Acetyl-CoA + Myristoyl-CoA ⇌ CoA + 3-Oxopalmitoyl-CoA  (cytosol)
   Genes: A284_RS24070
   KEGG R03991

3. Hexanoyl-CoA:acetyl-CoA C-acyltransferase, EC 2.3.1.16
   Acetyl-CoA + Hexanoyl-CoA ⇌ CoA + 3-Oxooctanoyl-CoA  (cytosol)
   Genes: A284_RS24070
   KEGG R04747

4. (S)-Hydroxyoctanoyl-CoA:NAD+ oxidoreductase, EC 1.1.1.211, 1.1.1.35
   NAD + (S)-Hydroxyoctanoyl-CoA ⇌ NADH + H+ + 3-Oxooctanoyl-CoA  (cytosol)
   Genes: A284_RS12990 and A284_RS15125
   KEGG R04745

5. (S)-3-Hydroxytetradecanoyl-CoA:NAD+ oxidoreductase, EC 1.1.1.211, 1.1.1.35
   NAD + (S)-3-Hydroxytetradecanoyl-CoA ⇌ NADH + H+ + 3-Oxotetradecanoyl-CoA  (cytosol)
   Genes: A284_RS12990 and A284_RS15125
   KEGG R04739

6. Lauroyl-CoA:acetyl-CoA C-acyltransferase, EC 2.3.1.16
   Acetyl-CoA + Lauroyl-CoA ⇌ CoA + 3-Oxotetradecanoyl-CoA  (cytosol)
   Genes: A284_RS24070
   KEGG R03858

7. (S)-Hydroxydecanoyl-CoA:NAD+ oxidoreductase, EC 1.1.1.211, 1.1.1.35
   NAD + (S)-Hydroxydecanoyl-CoA ⇌ NADH + H+ + 3-Oxodecanoyl-CoA  (cytosol)
   Genes: A284_RS12990 and A284_RS15125
   KEGG R04743

8. Octanoyl-CoA:acetyl-CoA C-acyltransferase, EC 2.3.1.16
   Acetyl-CoA + Octanoyl-CoA ⇌ CoA + 3-Oxodecanoyl-CoA  (cytosol)
   Genes: A284_RS24070
   KEGG R03778

9. Decanoyl-CoA:acetyl-CoA C-acyltransferase, EC 2.3.1.16
   Acetyl-CoA + Decanoyl-CoA ⇌ CoA + 3-Oxododecanoyl-CoA  (cytosol)
   Genes: A284_RS24070
   KEGG R04742

10. (S)-3-Hydroxydodecanoyl-CoA:NAD+ oxidoreductase, EC 1.1.1.211, 1.1.1.35
   NAD + (S)-3-Hydroxydodecanoyl-CoA ⇌ NADH + H+ + 3-Oxododecanoyl-CoA  (cytosol)
   Genes: A284_RS12990 and A284_RS15125
   KEGG R04741

11. (S)-Hydroxyhexanoyl-CoA:NAD+ oxidoreductase, EC 1.1.1.211, 1.1.1.35
   NAD + (S)-Hydroxyhexanoyl-CoA ⇌ NADH + H+ + 3-Oxohexanoyl-CoA  (cytosol)
   Genes: A284_RS12990 and A284_RS15125
   KEGG R04748

12. butanoyl-CoA:acetyl-CoA C-butanoyltransferase, EC 2.3.1.16, 2.3.1.9
   Acetyl-CoA + Butyryl-CoA ⇌ CoA + 3-Oxohexanoyl-CoA  (cytosol)
   Genes: A284_RS24070 or A284_RS24070
   KEGG R01177

Subsystem: Fatty acid elongation